AGORA2 Acinetobacter baumannii NIPH 335: Citric acid cycle
Organism: Acinetobacter baumannii NIPH 335
19 reactions and 22 genes.

1. succinate dehyrdogenase (SUCD4), EC 1.3.99.1
   FADH2 + Ubiquinone-8 <=> FAD + Ubiquinol-8  (cytosol)
   Genes: (F920_RS08465 and F920_RS08460) or F920_RS08450 or F920_RS08455

2. 3-Carboxy-1-hydroxypropyl-ThPP:lipoamide (3CARLPDH), EC 1.2.4.2
   3-Carboxy-1-hydroxypropyl-ThPP + lipoamide <=> S-Succinyldihydrolipoamide + Thiamine diphosphate  (cytosol)
   Genes: 1217633.3.775_11.peg or 1217633.3.776_12.peg or 1217633.3.777_13.peg

3. 2-oxoglutarate dehydrogenase (r0163c), EC 1.2.4.2
   2-Oxoglutarate + H+ + Thiamine diphosphate => 3-Carboxy-1-hydroxypropyl-ThPP + CO2  (cytosol)
   Genes: 1217633.3.775_11.peg or 1217633.3.776_12.peg or 1217633.3.777_13.peg

4. aconitase (half-reaction A, Citrate hydro-lyase) (ACONTa), EC 4.2.1.3
   Citrate <=> cis-Aconitate + H2O  (cytosol)
   Genes: F920_RS11505 or (F920_RS20160 and F920_RS11505)

5. aconitase (half-reaction B, Isocitrate hydro-lyase) (ACONTb), EC 4.2.1.3
   cis-Aconitate + H2O <=> Isocitrate  (cytosol)
   Genes: F920_RS11505 or (F920_RS11505 and F920_RS20160)

6. Isocitrate Dehydrogenase (NADP) (ICDHy), EC 1.1.1.42
   Isocitrate + NADP+ => 2-Oxoglutarate + CO2 + NADPH  (cytosol)
   Genes: 1217633.3.1063_10.peg or 1217633.3.1063_10.peg or 1217633.3.1065_7.peg

7. Isocitrate lyase (ICL), EC 4.1.3.1
   Isocitrate => glyoxylate + Succinate  (cytosol)
   Genes: 1217633.3.2778_41.peg

8. succinate dehydrogenase (SUCD1i)
   FAD + Succinate => FADH2 + Fumarate  (cytosol)

9. fumarate reductase (FRD7), EC 1.3.99.1
   Fumarate + Ubiquinol-8 => Ubiquinone-8 + Succinate  (cytosol)

10. succinate dehydrogenase (irreversible) (SUCDi), EC 1.3.5.2
   Ubiquinone-8 + Succinate => Fumarate + Ubiquinol-8  (cytosol)
   Genes: 1217633.3.770_29.peg or 1217633.3.771_33.peg

11. Fumarase (FUM), EC 4.2.1.2
   Fumarate + H2O <=> L-malate  (cytosol)
   Genes: 1217633.3.1515_36.peg or 1217633.3.3233_34.peg

12. (S)-Malate:FAD oxidoreductase, irreversible (MALFADOi)
   FAD + L-malate => FADH2 + Oxaloacetate  (cytosol)
   Genes: F920_RS18620

13. citrate synthase (CS), EC 2.3.3.1, 2.3.3.16, 2.3.3.3
   Acetyl-CoA + H2O + Oxaloacetate => Citrate + CoA + H+  (cytosol)

14. Oxaloacetate synthase, reversible (OAASr), EC 2.3.3.1, 2.3.3.3, 4.1.3.7
   Citrate + CoA + H+ <=> Acetyl-CoA + H2O + Oxaloacetate  (cytosol)
   Genes: 1217633.3.769.peg

15. Malate Dehydrogenase (MDH), EC 1.1.1.299, 1.1.1.37
   L-malate + NAD+ <=> H+ + NADH + Oxaloacetate  (cytosol)
   Genes: 1217633.3.484_38.peg

16. malic enzyme (NAD) (ME1), EC 1.1.1.38
   L-malate + NAD+ => CO2 + NADH + Pyruvate  (cytosol)
   Genes: F920_RS22190

17. succinate dehydrogenase (irreversible) (menaquinone8) (SUCDimq)
   Menaquinone 8 + Succinate => Fumarate + Menaquinol 8  (cytosol)
   Genes: 1217633.3.770_29.peg or 1217633.3.771_33.peg

18. succinyl-CoA synthetase (ADP-forming) (SUCOAS), EC 6.2.1.5
   ATP + CoA + Succinate <=> ADP + phosphate + Succinyl-CoA  (cytosol)
   Genes: 1217633.3.778_21.peg or 1217633.3.779_20.peg

19. succinyl-CoA:enzyme N6-(dihydrolipoyl)lysine S-succinyltransferase, irreversible (r0556ci)
   dihydrolipoamide + Succinyl-CoA => S-Succinyldihydrolipoamide + CoA  (cytosol)
   Genes: 1217633.3.775_11.peg or 1217633.3.776_12.peg or 1217633.3.777_13.peg